1316414.3 (emmamglass/PATHGENN): Phenylalanine metabolism
Organism: Enterococcus sp. HSIEG1
11 reactions and 20 genes.
The model file names no subsystems; reactions are grouped by the subsystem or pathway that their identifiers have in BiGG, VMH, KEGG or MetaCyc, so a group may be only a fragment of its pathway.
The model names genes by KEGG entries, such as amon:H9L24_05750. These are probably homologs, not this organism's own genes.

reaction | equation | compartment | EC | gene rule | PMID
rxn01037_c: N-Benzoylglycine amidohydrolase | Hippurate + H2O <=> Benzoate + Glycine | cytosol | 3.5.1.32 | amon:H9L24_05750 or lne:FZC33_21185 | -
rxn04598_c: trans-Cinnamate,NADH:oxygen oxidoreductase (2,3-hydroxylating) | (E)-Cinnamate + NADH + O2 + H+ => cis-3-(3-Carboxyethenyl)-3,5-cyclohexadiene-1,2-diol + NAD | cytosol | 1.14.12.19 | sfd:USDA257_c12530 or asul:DFR86_00625 | -
rxn04597_c: 3-phenylpropanoate,NADH:oxygen oxidoreductase (2,3-hydroxylating) | Phenylpropanoate + NADH + O2 + H+ => cis-3-(3-carboxyethyl)-3,5-cyclohexadiene-1,2-diol + NAD | cytosol | 1.14.12.19 | sfd:USDA257_c12530 or asul:DFR86_00625 | -
rxn32389_c: 2-phenylacetamide amidohydrolase | 2-Phenylacetamide + H2O + H+ <=> PACT + NH3 | cytosol | 3.5.1.4 | fbt:D770_25305 or vei:Veis_0353 or mmw:Mmwyl1_0451 or ecas:ECBG_02729 or lagg:B0E33_10030 | -
rxn30045_c: Phenylacetate-Coa Ligase | ATP + CoA + PACT => PPi + AMP + 2 H+ + Phenylacetyl-CoA | cytosol | 6.2.1.30 | dwd:DSCW_47150 or dba:Dbac_1405 or dalk:DSCA_28400 | -
rxn16679_c: Phenylacetyl-Coa:Oxygen Oxidoreductase (1,2-Epoxidizing) | Phenylacetyl-CoA + NADPH + O2 + H+ => 2-(1,2-Epoxy-1,2-dihydrophenyl)acetyl-CoA + H2O + NADP | cytosol | 1.14.13.149 | pof:GS400_12190 | -
rxn33688_c: Caffeoyl-CoA O-methyltransferase | Caffeoyl-CoA + S-Adenosyl-L-methionine <=> Feruloyl-CoA + S-Adenosyl-homocysteine + H+ | cytosol | 2.1.1.104 | mhd:Marky_1547 | -
rxn37816_c: 2,3-Dehydroadipyl-Coa Hydratase | (3S)-3-Hydroxyadipyl-CoA <=> 5-Carboxy-2-pentenoyl-CoA + H2O | cytosol | 4.2.1.17 | dex:HWD60_13890 | -
rxn32711_c: Acetaldehyde Dehydrogenase (Acetylating) | NAD + CoA + Acetaldehyde <=> NADH + Acetyl-CoA + H+ | cytosol | 1.2.1.10 | ecas:ECBG_01601 | -
rxn38254_c: Phenylalanine Transaminase | L-Glutamate + Phenylpyruvate <=> 2-Oxoglutarate + L-Phenylalanine | cytosol | 2.6.1.1, 2.6.1.5, 2.6.1.57 | pfu:PF0522 or nou:Natoc_0994 or mdv:C5Q96_00430 | -
rxn01156_c: D-Phenylalanine:2-oxoglutarate aminotransferase | D-Phenylalanine + 2-Oxoglutarate <=> Phenylpyruvate + D-Glutamate | cytosol | 2.6.1.21 | ecas:ECBG_01093 | -